One subsystem of blankName (saracardoso/Metabolic_Models), a genome-scale metabolic model of Homo sapiens: 29 reactions and 61 genes.

- linoleate + O2 → 11-HpODE in the cytosol. MAR02439 (EC 1.13.11.45), no gene assigned. PMID 11686005.
- linoleate + O2 → 13(S)-HPODE in the cytosol. MAR02440 (EC 1.13.11.12, 1.13.11.33), encoded by ALOX15 or ALOX15B.
- 13(S)-HPODE + H+ + NADPH → 13(S)-HODE + H2O + NADP+ in the cytosol. MAR02441 (EC 1.11.1.9), encoded by GPX7 or PRDX6 or GPX8 or GPX4 or GPX2 or GPX6 or GPX3 or GPX5 or GPX1.
- 13(S)-HPODE + H2O ⇌ 4-hydroperoxy-2-nonenal + nonanoic acid in the cytosol. MAR02442, no gene assigned. PMID 11408659, 11686005.
- 4-hydroperoxy-2-nonenal ⇌ 4-oxo-2-nonenal + H2O in the cytosol. MAR02453, no gene assigned. PMID 11408659, 11686005.
- 1-hydroperoxy-8-carboxyoctyl-3,4-epoxynon-(2E)-enyl-ether ⇌ 4-oxo-2-nonenal + azelaic acid + 3 H+ in the cytosol. MAR02451, no gene assigned. PMID 11686005, 11408659.
- 1-hydroperoxy-8-carboxyoctyl-3,4-epoxynon-(2E)-enyl-ether ⇌ 3,4-epoxynonanal + azelaic acid + H+ in the cytosol. MAR02452, no gene assigned. PMID 11686005, 11408659.
- 3,4-epoxynonanal ⇌ 4-hydroxy-2-nonenal in the cytosol. MAR02454, no gene assigned. PMID 11686005, 11408659.
- 13(S)-HPODE + ferricytochrome C + H+ ⇌ 13-oxy-radical-octadecadienoate + ferrocytochrome C + H2O in the cytosol. MAR02443, no gene assigned.
- 12,13-epoxylinoleic acid-radical ⇌ 13-oxy-radical-octadecadienoate in the cytosol. MAR02445, no gene assigned. PMID 11742529.
- 12,13-epoxy-9-alkoxy-(10E)-octadecenoate + ferricytochrome C + H2O ⇌ 12,13-epoxy-9-hydroperoxy-(10E)-octadecenoate + ferrocytochrome C + H+ in the cytosol. MAR02447, no gene assigned.
- 12,13-epoxy-9-hydroperoxy-(10E)-octadecenoate + monodehydroascorbate ⇌ 12,13-epoxylinoleic acid-radical + ascorbate + O2 in the cytosol. MAR02446, no gene assigned. PMID 11742529.
- H+ + linoleate + NADPH + O2 → 9(10)-EpOME + H2O + NADP+ in the cytosol. MAR02455 (EC 1.14.14.1), encoded by CYP3A43 or CYP2D6 or CYP3A5 or CYP2C18 or CYP2E1 or CYP2J2 or CYP19A1 or CYP1B1 or CYP2C9 or CYP2C8 or CYP1A1 or CYP1A2 or CYP4B1 or CYP2U1 or CYP3A4 or CYP3A7 or CYP2C19 or CYP2S1 or CYP4F11 or CYP4Z1 or CYP4F12 or CYP4X1 or CYP4F8 or CYP2B6 or CYP2F1 or CYP2A13 or CYP2A7 or CYP2A6.
- 9(10)-EpOME + H2O ⇌ 9,10-hydroxyoctadec-12(Z)-enoate in the cytosol. MAR02459 (EC 3.3.2.9, 3.3.2.10), encoded by EPHX2 or EPHX1. PMID 10933884.
- 10-hydroxy-octadec-(12Z)-enoate-9-beta-D-glucuronide + H+ + UDP ⇌ 9,10-hydroxyoctadec-12(Z)-enoate + UDP-glucuronate in the cytosol. MAR02463 (EC 2.4.1.17), encoded by UGT2B10 or UGT2A3 or UGT2B28 or UGT3A1 or UGT2B4 or UGT1A6 or UGT3A2 or UGT2B7 or UGT2A1 or UGT2B15 or UGT2B17 or UGT2B11 or UGT1A5 or UGT1A9 or UGT1A1 or UGT1A8 or UGT1A10 or UGT1A3 or UGT1A7 or UGT1A4. PMID 10933884.
- 12,13-hydroxyoctadec-9(z)-enoate + UDP-glucuronate ⇌ 12-hydroxy-13-O-D-glucuronoside-octadec-(9Z)-enoate + H+ + UDP in the cytosol. MAR02467 (EC 2.4.1.17), encoded by UGT2B10 or UGT2A3 or UGT2B28 or UGT3A1 or UGT2B4 or UGT1A6 or UGT3A2 or UGT2B7 or UGT2A1 or UGT2B15 or UGT2B17 or UGT2B11 or UGT1A5 or UGT1A9 or UGT1A1 or UGT1A8 or UGT1A10 or UGT1A3 or UGT1A7 or UGT1A4. PMID 10933884.
- 12,13-hydroxyoctadec-9(z)-enoate + UDP-glucuronate ⇌ 12-O-D-glucuronoside-13-hydroxyoctadec-(9Z)-enoate + H+ + UDP in the cytosol. MAR02469 (EC 2.4.1.17), encoded by UGT2B10 or UGT2A3 or UGT2B28 or UGT3A1 or UGT2B4 or UGT1A6 or UGT3A2 or UGT2B7 or UGT2A1 or UGT2B15 or UGT2B17 or UGT2B11 or UGT1A5 or UGT1A9 or UGT1A1 or UGT1A8 or UGT1A10 or UGT1A3 or UGT1A7 or UGT1A4. PMID 10933884.
- H+ + linoleate + NADPH + O2 → 9(10)-EpOME + H2O + NADP+ in the endoplasmic reticulum. MAR02456 (EC 1.14.14.1), encoded by CYP3A43 or CYP2D6 or CYP3A5 or CYP2C18 or CYP2E1 or CYP2J2 or CYP19A1 or CYP1B1 or CYP2C9 or CYP2C8 or CYP1A1 or CYP1A2 or CYP4B1 or CYP2U1 or CYP3A4 or CYP3A7 or CYP2C19 or CYP2S1 or CYP4F11 or CYP4Z1 or CYP4F12 or CYP4X1 or CYP4F8 or CYP2B6 or CYP2F1 or CYP2A13 or CYP2A7 or CYP2A6.
- 9(10)-EpOME + H2O ⇌ 9,10-hydroxyoctadec-12(Z)-enoate in the endoplasmic reticulum. MAR02460 (EC 3.3.2.9, 3.3.2.10), encoded by EPHX2 or EPHX1. PMID 10933884.
- 9,10-hydroxyoctadec-12(Z)-enoate + UDP-glucuronate → 10-hydroxy-octadec-(12Z)-enoate-9-beta-D-glucuronide + H+ + UDP in the endoplasmic reticulum. MAR02464 (EC 2.4.1.17), encoded by UGT2B10 or UGT2A3 or UGT2B28 or UGT3A1 or UGT2B4 or UGT1A6 or UGT3A2 or UGT2B7 or UGT2A1 or UGT2B15 or UGT2B17 or UGT2B11 or UGT1A5 or UGT1A9 or UGT1A1 or UGT1A8 or UGT1A10 or UGT1A3 or UGT1A7 or UGT1A4. PMID 10933884.
- H+ + linoleate + NADPH + O2 → 12(13)-EpOME + H2O + NADP+ in the cytosol. MAR02457 (EC 1.14.14.1), encoded by CYP3A43 or CYP2D6 or CYP3A5 or CYP2C18 or CYP2E1 or CYP2J2 or CYP19A1 or CYP1B1 or CYP2C9 or CYP2C8 or CYP1A1 or CYP1A2 or CYP4B1 or CYP2U1 or CYP3A4 or CYP3A7 or CYP2C19 or CYP2S1 or CYP4F11 or CYP4Z1 or CYP4F12 or CYP4X1 or CYP4F8 or CYP2B6 or CYP2F1 or CYP2A13 or CYP2A7 or CYP2A6.
- 12(13)-EpOME + H2O ⇌ 12,13-hydroxyoctadec-9(z)-enoate in the cytosol. MAR02465 (EC 3.3.2.9, 3.3.2.10), encoded by EPHX2 or EPHX1. PMID 10933884.
- H+ + linoleate + NADPH + O2 → 12(13)-EpOME + H2O + NADP+ in the endoplasmic reticulum. MAR02458 (EC 1.14.14.1), encoded by CYP3A43 or CYP2D6 or CYP3A5 or CYP2C18 or CYP2E1 or CYP2J2 or CYP19A1 or CYP1B1 or CYP2C9 or CYP2C8 or CYP1A1 or CYP1A2 or CYP4B1 or CYP2U1 or CYP3A4 or CYP3A7 or CYP2C19 or CYP2S1 or CYP4F11 or CYP4Z1 or CYP4F12 or CYP4X1 or CYP4F8 or CYP2B6 or CYP2F1 or CYP2A13 or CYP2A7 or CYP2A6.
- 12(13)-EpOME + H2O ⇌ 12,13-hydroxyoctadec-9(z)-enoate in the endoplasmic reticulum. MAR02466 (EC 3.3.2.9, 3.3.2.10), encoded by EPHX2 or EPHX1. PMID 10933884.
- 12,13-hydroxyoctadec-9(z)-enoate + UDP-glucuronate → 12-hydroxy-13-O-D-glucuronoside-octadec-(9Z)-enoate + H+ + UDP in the endoplasmic reticulum. MAR02468 (EC 2.4.1.17), encoded by UGT2B10 or UGT2A3 or UGT2B28 or UGT3A1 or UGT2B4 or UGT1A6 or UGT3A2 or UGT2B7 or UGT2A1 or UGT2B15 or UGT2B17 or UGT2B11 or UGT1A5 or UGT1A9 or UGT1A1 or UGT1A8 or UGT1A10 or UGT1A3 or UGT1A7 or UGT1A4. PMID 10933884.
- 12,13-hydroxyoctadec-9(z)-enoate + UDP-glucuronate → 12-O-D-glucuronoside-13-hydroxyoctadec-(9Z)-enoate + H+ + UDP in the endoplasmic reticulum. MAR02470 (EC 2.4.1.17), encoded by UGT2B10 or UGT2A3 or UGT2B28 or UGT3A1 or UGT2B4 or UGT1A6 or UGT3A2 or UGT2B7 or UGT2A1 or UGT2B15 or UGT2B17 or UGT2B11 or UGT1A5 or UGT1A9 or UGT1A1 or UGT1A8 or UGT1A10 or UGT1A3 or UGT1A7 or UGT1A4. PMID 10933884.
- 12,13-epoxy-9-alkoxy-(10E)-octadecenoate + H2O → 9,10-12,13-diepoxy-octadecanoate + hydroxide in the cytosol. MAR02449, no gene assigned. PMID 11686005, 11408659.
- 9,10-12,13-diepoxy-octadecanoate + O2 → 1-hydroperoxy-8-carboxyoctyl-3,4-epoxynon-(2E)-enyl-ether in the cytosol. MAR02450, no gene assigned. PMID 11686005, 11408659.
- 9,10-12,13-diepoxy-octadecanoate → 12,13-epoxy-9-alkoxy-(10E)-octadecenoate + H+ in the cytosol. RE3410C (EC 4.2.1.17), no gene assigned. PMID 11408659, 11686005. Closed in the default model.

Subsystem: Linoleate metabolism